Fatty acid biosynthesis in Acetobacter senegalensis
Subsystem of KBase model GCF_001499615.1, a genome-scale metabolic model of Acetobacter senegalensis. It holds 36 reactions and 17 genes.
The model file names no subsystems; reactions are grouped by the subsystem or pathway that their identifiers have in BiGG, VMH, KEGG or MetaCyc, so a group may be only a fragment of its pathway.

- NADPH + 2 H+ + But-2-enoyl-[acyl-carrier protein] → NADP + Butyryl-ACP in the cytosol. Butyryl-[acyl-carrier protein]:malonyl-CoA C-acyltransferase(decarboxylating, oxoacyl- and enoyl-reducing and thioester-hydrolysing) (EC 1.3.1.10), encoded by ASN_RS08570 and bdcA [ASN_RS10725].
- Butyryl-ACP + Malonyl-acyl-carrierprotein- → CO2 + 3-Oxohexanoyl-[acp] + ACP in the cytosol. butyryl-[acyl-carrier protein]:malonyl-[acyl-carrier-protein] C-acyltransferase (decarboxylating) (EC 2.3.1.179, 2.3.1.180, 2.3.1.41), encoded by ASN_RS13895 and fabF [ASN_RS17180].
- NADP + D-3-Hydroxyhexanoyl-[acp] ⇌ NADPH + 3-Oxohexanoyl-[acp] in the cytosol. (3R)-3-Hydroxyhexanoyl-[acyl-carrier-protein]:NADP+ oxidoreductase (EC 1.1.1.100, 2.3.1.85, 2.3.1.86), encoded by ASN_RS04575 and ASN_RS14745 and ASN_RS02325 and ASN_RS15490 and ASN_RS05735 and fabG [ASN_RS17170] and ASN_RS09485.
- CoA + H+ + hexadecanoyl-acp ⇌ Palmitoyl-CoA + ACP in the cytosol. [Acyl-carrier-protein] acetyltransferase, encoded by fabD [ASN_RS17165].
- H+ + Malonyl-CoA + ACP ⇌ CoA + Malonyl-acyl-carrierprotein- in the cytosol. Malonyl-CoA:[acyl-carrier-protein] S-malonyltransferase (EC 2.3.1.39, 2.3.1.85, 2.3.1.86), encoded by fabD [ASN_RS17165].
- H+ + Hexanoyl-ACP + Malonyl-acyl-carrierprotein- → CO2 + 3-oxooctanoyl-acp + ACP in the cytosol. hexanoyl-[acyl-carrier protein]:malonyl-[acyl-carrier-protein] C-acyltransferase (decarboxylating) (EC 2.3.1.179, 2.3.1.180, 2.3.1.41), encoded by ASN_RS13895 and fabF [ASN_RS17180].
- NADP + (R)-3-Hydroxyoctanoyl-[acyl-carrier protein] ⇌ NADPH + H+ + 3-oxooctanoyl-acp in the cytosol. (3R)-3-Hydroxyoctanoyl-[acyl-carrier-protein]:NADP+ oxidoreductase (EC 1.1.1.100, 2.3.1.85, 2.3.1.86), encoded by ASN_RS04575 and ASN_RS14745 and ASN_RS02325 and ASN_RS15490 and ASN_RS05735 and fabG [ASN_RS17170] and ASN_RS09485.
- Acetyl-CoA + ACP ⇌ CoA + Acetyl-ACP in the cytosol. acetyl-CoA:[acyl-carrier-protein] S-acetyltransferase (EC 2.3.1.179, 2.3.1.180, 2.3.1.38), encoded by ASN_RS13895 and fabF [ASN_RS17180].
- Malonyl-acyl-carrierprotein- + Acetyl-ACP → CO2 + Acetoacetyl-ACP + ACP in the cytosol. Acyl-[acyl-carrier-protein]:malonyl-[acyl-carrier-protein] C-acyltransferase (decarboxylating) (EC 2.3.1.179, 2.3.1.180, 2.3.1.41), encoded by ASN_RS13895 and fabF [ASN_RS17180].
- NADP + (R)-3-Hydroxybutanoyl-[acyl-carrier protein] ⇌ NADPH + Acetoacetyl-ACP in the cytosol. (3R)-3-Hydroxybutanoyl-[acyl-carrier protein]:NADP+ oxidoreductase (EC 1.1.1.100, 2.3.1.85, 2.3.1.86), encoded by ASN_RS04575 and ASN_RS14745 and ASN_RS02325 and ASN_RS15490 and ASN_RS05735 and fabG [ASN_RS17170] and ASN_RS09485.
- H2O + 2 NADP + CO2 + Myristoyl-ACP + ACP → 2 NADPH + 2 H+ + Dodecanoyl-ACP + Malonyl-acyl-carrierprotein- in the cytosol. fatty-acyl-ACP synthase (n-C14:0ACP), mitochondrial, no gene assigned.
- Dodecanoyl-ACP + Malonyl-acyl-carrierprotein- → CO2 + 3-oxotetradecanoyl-acp + ACP in the cytosol. dodecanoyl-[acyl-carrier-protein]:malonyl-[acyl-carrier-protein] C-acyltransferase (decarboxylating) (EC 2.3.1.179, 2.3.1.180, 2.3.1.41), encoded by ASN_RS13895 and fabF [ASN_RS17180].
- NADP + HMA ⇌ NADPH + 3-oxotetradecanoyl-acp in the cytosol. (3R)-3-Hydroxytetradecanoyl-[acyl-carrier-protein]:NADP+ oxidoreductase (EC 1.1.1.100, 2.3.1.85, 2.3.1.86), encoded by ASN_RS04575 and ASN_RS14745 and ASN_RS02325 and ASN_RS15490 and ASN_RS05735 and fabG [ASN_RS17170] and ASN_RS09485.
- Decanoyl-ACP + Malonyl-acyl-carrierprotein- → CO2 + 3-oxododecanoyl-acp + ACP in the cytosol. Decanoyl-[acyl-carrier protein]:malonyl-[acyl-carrier-protein] C-acyltransferase (decarboxylating) (EC 2.3.1.179, 2.3.1.180, 2.3.1.41), encoded by ASN_RS13895 and fabF [ASN_RS17180].
- NADP + D-3-Hydroxydodecanoyl-[acp] ⇌ NADPH + 3-oxododecanoyl-acp in the cytosol. (3R)-3-Hydroxydodecanoyl-[acyl-carrier-protein]:NADP+ oxidoreductase (EC 1.1.1.100, 2.3.1.85, 2.3.1.86), encoded by ASN_RS04575 and ASN_RS14745 and ASN_RS02325 and ASN_RS15490 and ASN_RS05735 and fabG [ASN_RS17170] and ASN_RS09485.
- Myristoyl-ACP + Malonyl-acyl-carrierprotein- → CO2 + 3-oxohexadecanoyl-acp + ACP in the cytosol. Tetradecanoyl-[acyl-carrier protein]:malonyl-[acyl-carrier-protein] C-acyltransferase (decarboxylating) (EC 2.3.1.179, 2.3.1.180, 2.3.1.41), encoded by ASN_RS13895 and fabF [ASN_RS17180].
- NADP + R-3-hydroxypalmitoyl-acyl-carrierprotein- ⇌ NADPH + 3-oxohexadecanoyl-acp in the cytosol. (3R)-3-Hydroxypalmitoyl-[acyl-carrier-protein]:NADP+ oxidoreductase (EC 1.1.1.100, 2.3.1.85, 2.3.1.86), encoded by ASN_RS04575 and ASN_RS14745 and ASN_RS02325 and ASN_RS15490 and ASN_RS05735 and fabG [ASN_RS17170] and ASN_RS09485.
- Octanoyl-ACP + Malonyl-acyl-carrierprotein- → CO2 + 3-oxodecanoyl-acp + ACP in the cytosol. Octanoyl-[acyl-carrier protein]:malonyl-[acyl-carrier-protein] C-acyltransferase (decarboxylating) (EC 2.3.1.179, 2.3.1.180, 2.3.1.41), encoded by ASN_RS13895 and fabF [ASN_RS17180].
- NADP + (R)-3-Hydroxydecanoyl-[acyl-carrier protein] ⇌ NADPH + H+ + 3-oxodecanoyl-acp in the cytosol. (3R)-3-Hydroxydecanoyl-[acyl-carrier-protein]:NADP+ oxidoreductase (EC 1.1.1.100, 2.3.1.85, 2.3.1.86), encoded by ASN_RS04575 and ASN_RS14745 and ASN_RS02325 and ASN_RS15490 and ASN_RS05735 and fabG [ASN_RS17170] and ASN_RS09485.
- ATP + H2CO3 + Holo-[carboxylase] ⇌ ADP + Phosphate + H+ + Carboxybiotin-carboxyl-carrier protein in the cytosol. biotin-carboxyl-carrier-protein:carbon-dioxide ligase (ADP-forming) (EC 6.3.4.14), encoded by accB [ASN_RS05220] and accC [ASN_RS15200] and ASN_RS15205 and accC [ASN_RS05225].
- NADH + 2 H+ + (2E)-Dodecenoyl-[acp] → NAD + Dodecanoyl-ACP in the cytosol. Dodecanoyl-[acyl-carrier protein]:malonyl-CoA C-acyltransferase(decarboxylating, oxoacyl- and enoyl-reducing) (EC 1.3.1.9, 2.3.1.86), encoded by fabI [ASN_RS17325].
- NADPH + 2 H+ + (2E)-Tetradecenoyl-[acp] → NADP + Myristoyl-ACP in the cytosol. Tetradecanoyl-[acyl-carrier protein]:malonyl-CoA C-acyltransferase(decarboxylating, oxoacyl- and enoyl-reducing and thioester-hydrolysing) (EC 1.3.1.10, 2.3.1.85), encoded by ASN_RS08570 and bdcA [ASN_RS10725].
- NADH + 2 H+ + (2E)-Decenoyl-[acp] → NAD + Decanoyl-ACP in the cytosol. Decanoyl-[acyl-carrier protein]:malonyl-CoA C-acyltransferase(decarboxylating, oxoacyl- and enoyl-reducing) (EC 1.3.1.9, 2.3.1.86), encoded by fabI [ASN_RS17325].
- NADPH + 2 H+ + (2E)-Decenoyl-[acp] → NADP + Decanoyl-ACP in the cytosol. Decanoyl-[acyl-carrier protein]:malonyl-CoA C-acyltransferase(decarboxylating, oxoacyl- and enoyl-reducing and thioester-hydrolysing) (EC 1.3.1.10, 2.3.1.85), encoded by ASN_RS08570 and bdcA [ASN_RS10725].
- NADH + 2 H+ + But-2-enoyl-[acyl-carrier protein] → NAD + Butyryl-ACP in the cytosol. Butyryl-[acyl-carrier protein]:malonyl-CoA C-acyltransferase(decarboxylating, oxoacyl- and enoyl-reducing) (EC 1.3.1.9, 2.3.1.86), encoded by fabI [ASN_RS17325].
- NADH + H+ + (2E)-Octadecenoyl-[acp] ⇌ NAD + Stearoyl-[acyl-carrier protein] in the cytosol. rxn07579 (EC 1.3.1.-, 1.3.1.9), encoded by fabI [ASN_RS17325].
- ATP + CoA + hexadecenoate → PPi + AMP + Hexadecenoyl-CoA in the cytosol. fatty-acid--CoA ligase (hexadecenoate), peroxisomal, encoded by ASN_RS14365.
- NADPH + H+ + (2E)-Hexenoyl-[acp] → NADP + Hexanoyl-ACP in the cytosol. Hexanoyl-[acyl-carrier protein]:oxoacyl- and enoyl-reducing and thioester-hydrolysing) (EC 1.3.1.10, 1.3.1.39, 2.3.1.85), encoded by ASN_RS08570 and bdcA [ASN_RS10725].
- NADH + H+ + (2E)-Octenoyl-[acp] → NAD + Octanoyl-ACP in the cytosol. Octanoyl-[acyl-carrier protein]:malonyl-CoA C-acyltransferase(decarboxylating, oxoacyl- and enoyl-reducing) (EC 1.3.1.9, 2.3.1.86), encoded by fabI [ASN_RS17325].
- ATP + CoA + Palmitate → PPi + AMP + H+ + Palmitoyl-CoA in the cytosol. Palmitate:CoA ligase (AMP-forming) (EC 6.2.1.3), encoded by ASN_RS14365.
- NADPH + H+ + (2E)-Hexadecenoyl-[acp] → NADP + hexadecanoyl-acp in the cytosol. Hexadecanoyl-[acyl-carrier protein:malonyl-CoA C-acyltransferase(decarboxylating, oxoacyl- and enoyl-reducing and thioester-hydrolysing) (EC 1.3.1.10, 2.3.1.85), encoded by ASN_RS08570 and bdcA [ASN_RS10725].
- NADPH + 2 H+ + (2E)-Dodecenoyl-[acp] → NADP + Dodecanoyl-ACP in the cytosol. Dodecanoyl-[acyl-carrier protein]: malonyl-CoA C-acyltransferase(decarboxylating, oxoacyl- and enoyl-reducing and thioester-hydrolysing) (EC 1.3.1.10, 1.3.1.39, 2.3.1.85), encoded by ASN_RS08570 and bdcA [ASN_RS10725].
- NADH + H+ + (2E)-Hexadecenoyl-[acp] → NAD + hexadecanoyl-acp in the cytosol. Hexadecanoyl-[acyl-carrier protein]:malonyl-CoA C-acyltransferase(decarboxylating, oxoacyl- and enoyl-reducing) (EC 1.3.1.9, 2.3.1.86), encoded by fabI [ASN_RS17325].
- NADH + 2 H+ + (2E)-Tetradecenoyl-[acp] → NAD + Myristoyl-ACP in the cytosol. Tetradecanoyl-[acyl-carrier protein]:malonyl-CoA C-acyltransferase(decarboxylating, oxoacyl- and enoyl-reducing) (EC 1.3.1.9, 2.3.1.86), encoded by fabI [ASN_RS17325].
- NADPH + H+ + (2E)-Octenoyl-[acp] → NADP + Octanoyl-ACP in the cytosol. Octanoyl-[acyl-carrier protein]:malonyl-CoA C-acyltransferase(decarboxylating, oxoacyl- and enoyl-reducing and thioester-hydrolysing) (EC 1.3.1.10, 1.3.1.39, 2.3.1.85), encoded by ASN_RS08570 and bdcA [ASN_RS10725].
- NADH + H+ + (2E)-Hexenoyl-[acp] → NAD + Hexanoyl-ACP in the cytosol. Hexanoyl-[acyl-carrier protein]:malonyl-CoA C-acyltransferase(decarboxylating, oxoacyl- and enoyl-reducing) (EC 1.3.1.9, 2.3.1.86), encoded by fabI [ASN_RS17325].